Glycerolipid metabolism in Pseudomonas aeruginosa
Subsystem of Pseudomonas_aeruginosa_M37351_SEED_model (liaochen1988/Source_code_for_Pseudomonas_Metabolomics_Paper), a genome-scale metabolic model of Pseudomonas aeruginosa. It holds 4 reactions and 16 genes.
The model file names no subsystems; reactions are grouped by the subsystem or pathway that their identifiers have in BiGG, VMH, KEGG or MetaCyc, so a group may be only a fragment of its pathway.

1. ATP:glycerol 3-phosphotransferase (rxn00615_c0), EC 2.7.1.30
   ATP + Glycerol <-> ADP + H+ + Glycerol-3-phosphate  (cytosol_0)
   Genes: fig|287.6623.peg.5038 or fig|287.6623.peg.4444 or fig|287.6623.peg.5041

2. Glycerol:NAD+ oxidoreductase (rxn00763_c0), EC 1.1.1.-, 1.1.1.1, 1.1.1.21
   NAD + Glycerol <-> NADH + H+ + D-Glyceraldehyde  (cytosol_0)
   Genes: fig|287.6623.peg.3298 or fig|287.6623.peg.3100 or fig|287.6623.peg.6411 or fig|287.6623.peg.6163 or fig|287.6623.peg.2102

3. D-Glyceraldehyde:NAD+ oxidoreductase (rxn01286_c0), EC 1.2.1.3
   H2O + NAD + D-Glyceraldehyde -> NADH + 2 H+ + Glycerate  (cytosol_0)
   Genes: fig|287.6623.peg.6293 or fig|287.6623.peg.5544 or fig|287.6623.peg.3540 or fig|287.6623.peg.282 or fig|287.6623.peg.3093 or fig|287.6623.peg.458 or fig|287.6623.peg.859

4. propane-1,3-diol:NAD+ 1-oxidoreductase (rxn02235_c0), EC 1.1.1.202
   NAD + 1,3-Propanediol <-> NADH + H+ + 3-Hydroxypropanal  (cytosol_0)
   Genes: fig|287.6623.peg.3392 or fig|287.6623.peg.3392

Genes: fig|287.6623.peg.5038, fig|287.6623.peg.4444, fig|287.6623.peg.5041, fig|287.6623.peg.3298, fig|287.6623.peg.3100, fig|287.6623.peg.6411, fig|287.6623.peg.6163, fig|287.6623.peg.2102, fig|287.6623.peg.3392, fig|287.6623.peg.6293, fig|287.6623.peg.5544, fig|287.6623.peg.3540, fig|287.6623.peg.282, fig|287.6623.peg.3093, fig|287.6623.peg.458, fig|287.6623.peg.859